Biosynthesis of secondary metabolites - Halioglobus maricola (part 3 of 3)
KEGG pathway halc01110
Organism: Halioglobus maricola (Prokaryotes > Bacteria > other Gammaproteobacteria > Halioglobus)
Genes are placed on KEGG's reference pathway by orthology. The organism may not use every step.

## Further reactions
Phosphatidylserine <=> Phosphatidylethanolamine. Phosphatidylserine <=> Phosphatidylethanolamine + CO2 (R02055, EC 4.1.1.65). Catalysed by phosphatidylserine decarboxylase: psd (EY643_02260).
Phosphatidate <=> CDP-diacylglycerol. CTP + Phosphatidate <=> Diphosphate + CDP-diacylglycerol (R01799, EC 2.7.7.41). Catalysed by phosphatidate cytidylyltransferase: EY643_14050.
Phosphatidate <=> 1-Acyl-sn-glycerol 3-phosphate. Phosphatidate + CoA <=> 1-Acyl-sn-glycerol 3-phosphate + Acyl-CoA (R02241, EC 2.3.1.51). Catalysed by 1-acyl-sn-glycerol-3-phosphate acyltransferase: EY643_11405; TAG lipase / steryl ester hydrolase / phospholipase A2 / LPA acyltransferase: EY643_06150, EY643_07005, EY643_09070, EY643_13745.
1,2-Diacyl-sn-glycerol <=> Phosphatidate. ATP + 1,2-Diacyl-sn-glycerol <=> ADP + Phosphatidate (R02240, EC 2.7.1.107). Catalysed by diacylglycerol kinase (ATP): EY643_04200, EY643_15565.
Links Triacylglycerol and 1,2-Diacyl-sn-glycerol. Triacylglycerol + CoA <=> 1,2-Diacyl-sn-glycerol + Acyl-CoA (R02251, EC 2.3.1.20). Catalysed by wax synthase / diacylglycerol O-acyltransferase: EY643_05575, EY643_06680, EY643_07000, EY643_07275, EY643_13425, EY643_13685, EY643_13810, EY643_14755, EY643_16855.
Phosphatidylcholine <=> (9Z,12Z,15Z)-Octadecatrienoic acid. Phosphatidylcholine + H2O <=> 1-Acyl-sn-glycero-3-phosphocholine + (9Z,12Z,15Z)-Octadecatrienoic acid (R07859, EC 3.1.1.4). Catalysed by phospholipase A1/A2: EY643_09235; TAG lipase / steryl ester hydrolase / phospholipase A2 / LPA acyltransferase: EY643_06150, EY643_07005, EY643_09070, EY643_13745.
Phosphatidylcholine <=> (9Z,12Z,15Z)-Octadecatrienoic acid. Phosphatidylcholine + H2O <=> 2-Acyl-sn-glycero-3-phosphocholine + (9Z,12Z,15Z)-Octadecatrienoic acid (R07860, EC 3.1.1.32). Catalysed by phospholipase A1/A2: EY643_09235.
ADP <=> ATP. ATP + NDP <=> ADP + Nucleoside triphosphate (R00331, EC 2.7.4.6). Catalysed by nucleoside-diphosphate kinase: EY643_05160.
L-Glutamate 5-semialdehyde <=> L-Glutamyl 5-phosphate. L-Glutamate 5-semialdehyde + Orthophosphate + NADP+ <=> L-Glutamyl 5-phosphate + NADPH + H+ (R03313, EC 1.2.1.41). Catalysed by glutamate-5-semialdehyde dehydrogenase: EY643_15450.
N-Acetyl-L-glutamate 5-semialdehyde <=> N-Acetyl-L-glutamate 5-phosphate. N-Acetyl-L-glutamate 5-semialdehyde + Orthophosphate + NADP+ <=> N-Acetyl-L-glutamate 5-phosphate + NADPH + H+ (R03443, EC 1.2.1.38). Catalysed by N-acetyl-gamma-glutamyl-phosphate reductase: EY643_01945.
L-Ornithine <=> Putrescine. L-Ornithine <=> Putrescine + CO2 (R00670, EC 4.1.1.17). Catalysed by ornithine decarboxylase: EY643_08340.
sn-Glycerol 3-phosphate <=> Glycerone phosphate. sn-Glycerol 3-phosphate + NAD+ <=> Glycerone phosphate + NADH + H+ (R00842, EC 1.1.1.94). Catalysed by glycerol-3-phosphate dehydrogenase (NAD(P)+): EY643_10480, EY643_17380.
sn-Glycerol 3-phosphate <=> Glycerone phosphate. sn-Glycerol 3-phosphate + NADP+ <=> Glycerone phosphate + NADPH + H+ (R00844, EC 1.1.1.94). Catalysed by glycerol-3-phosphate dehydrogenase (NAD(P)+): EY643_10480, EY643_17380.
sn-Glycerol 3-phosphate <=> Glycerone phosphate. sn-Glycerol 3-phosphate + FAD <=> Glycerone phosphate + FADH2 (R00848, EC 1.1.5.3). Catalysed by glycerol-3-phosphate dehydrogenase: EY643_17825.
sn-Glycerol 3-phosphate <=> 1-Acyl-sn-glycerol 3-phosphate. sn-Glycerol 3-phosphate + Acyl-CoA <=> 1-Acyl-sn-glycerol 3-phosphate + CoA (R00851, EC 2.3.1.15). Catalysed by glycerol-3-phosphate O-acyltransferase: EY643_17375.
D-Ribulose 5-phosphate <=> D-Xylulose 5-phosphate (R01529, EC 5.1.3.1). Catalysed by ribulose-phosphate 3-epimerase: EY643_01785.
2-Polyprenyl-6-methoxyphenol <=> 2-Polyprenyl-6-methoxy-1,4-benzoquinone. 2-Polyprenyl-6-methoxyphenol + Oxygen <=> 2-Polyprenyl-6-methoxy-1,4-benzoquinone + H2O (R08773, EC 1.14.13.-). Catalysed by 2-octaprenyl-6-methoxyphenol hydroxylase: EY643_18485.
2-Polyprenyl-6-methoxy-1,4-benzoquinone <=> 2-Polyprenyl-3-methyl-6-methoxy-1,4-benzoquinone. 2-Polyprenyl-6-methoxy-1,4-benzoquinone + S-Adenosyl-L-methionine <=> 2-Polyprenyl-3-methyl-6-methoxy-1,4-benzoquinone + S-Adenosyl-L-homocysteine (R08774). Catalysed by demethylmenaquinone methyltransferase / 2-methoxy-6-polyprenyl-1,4-benzoquinol methylase: ubiE.
2-Polyprenyl-3-methyl-6-methoxy-1,4-benzoquinone <=> 2-Polyprenyl-3-methyl-5-hydroxy-6-methoxy-1,4-benzoquinone. 2-Polyprenyl-3-methyl-6-methoxy-1,4-benzoquinone + Reduced acceptor + Oxygen <=> 2-Polyprenyl-3-methyl-5-hydroxy-6-methoxy-1,4-benzoquinone + Acceptor + H2O (R08775, EC 1.14.13.-). Catalysed by 3-demethoxyubiquinol 3-hydroxylase: coq7.
D-Fructose 6-phosphate <=> D-Fructose 1,6-bisphosphate. ATP + D-Fructose 6-phosphate <=> ADP + D-Fructose 1,6-bisphosphate (R00756, EC 2.7.1.11). Catalysed by ATP-dependent phosphofructokinase / diphosphate-dependent phosphofructokinase: EY643_16325.
D-Fructose 1,6-bisphosphate <=> Glycerone phosphate + D-Glyceraldehyde 3-phosphate (R01068, EC 4.1.2.13). Catalysed by fructose-bisphosphate aldolase, class II: EY643_18995.
D-Glyceraldehyde 3-phosphate <=> Glycerone phosphate (R01015, EC 5.3.1.1). Catalysed by triosephosphate isomerase (TIM): EY643_03530.
D-Glyceraldehyde 3-phosphate <=> 3-Phospho-D-glyceroyl phosphate. D-Glyceraldehyde 3-phosphate + Orthophosphate + NAD+ <=> 3-Phospho-D-glyceroyl phosphate + NADH + H+ (R01061, EC 1.2.1.12). Catalysed by glyceraldehyde 3-phosphate dehydrogenase (phosphorylating): EY643_10985, gap (EY643_13440), EY643_13445.
D-Glyceraldehyde 3-phosphate + D-Fructose 6-phosphate <=> D-Erythrose 4-phosphate + D-Xylulose 5-phosphate. D-Fructose 6-phosphate + D-Glyceraldehyde 3-phosphate <=> D-Erythrose 4-phosphate + D-Xylulose 5-phosphate (R01067, EC 2.2.1.1). Catalysed by transketolase: tkt (EY643_19010).
D-Glyceraldehyde 3-phosphate + Sedoheptulose 7-phosphate <=> D-Xylulose 5-phosphate + D-Ribose 5-phosphate. Sedoheptulose 7-phosphate + D-Glyceraldehyde 3-phosphate <=> D-Ribose 5-phosphate + D-Xylulose 5-phosphate (R01641, EC 2.2.1.1). Catalysed by transketolase: tkt.
D-Ribose 5-phosphate <=> 5-Phospho-alpha-D-ribose 1-diphosphate. ATP + D-Ribose 5-phosphate <=> AMP + 5-Phospho-alpha-D-ribose 1-diphosphate (R01049, EC 2.7.6.1). Catalysed by ribose-phosphate pyrophosphokinase: EY643_03615.
D-Ribose 5-phosphate <=> D-Ribulose 5-phosphate (R01056, EC 5.3.1.6). Catalysed by ribose 5-phosphate isomerase A: rpiA (EY643_18525).
D-Glyceraldehyde 3-phosphate + Sedoheptulose 7-phosphate <=> D-Erythrose 4-phosphate + D-Fructose 6-phosphate. Sedoheptulose 7-phosphate + D-Glyceraldehyde 3-phosphate <=> D-Erythrose 4-phosphate + D-Fructose 6-phosphate (R08575, EC 2.2.1.2). Catalysed by transaldolase: tal (EY643_12995).
D-Fructose 6-phosphate <=> D-Fructose 1,6-bisphosphate. Diphosphate + D-Fructose 6-phosphate <=> Orthophosphate + D-Fructose 1,6-bisphosphate (R00764, EC 2.7.1.90). Catalysed by ATP-dependent phosphofructokinase / diphosphate-dependent phosphofructokinase: EY643_16325.
2-Oxoadipate <=> Glutaryl-CoA. 2-Oxoadipate + CoA + NAD+ <=> Glutaryl-CoA + CO2 + NADH + H+ (R01933, EC 1.2.1.-). Catalysed by dihydrolipoyl dehydrogenase: lpdA; 2-oxoglutarate dehydrogenase E2 component (dihydrolipoamide succinyltransferase): odhB.
Glutaryl-CoA <=> Crotonoyl-CoA. Glutaryl-CoA + Electron-transferring flavoprotein <=> Crotonoyl-CoA + Reduced electron-transferring flavoprotein + CO2 (R02488, EC 1.3.8.6). Catalysed by glutaryl-CoA dehydrogenase: EY643_17570.
Indole <=> L-Tryptophan. L-Serine + Indole <=> L-Tryptophan + H2O (R00674, EC 4.2.1.20). Catalysed by tryptophan synthase alpha chain: EY643_11265; tryptophan synthase beta chain: trpB.
Agmatine <=> N-Carbamoylputrescine. Agmatine + H2O <=> N-Carbamoylputrescine + Ammonia (R01416, EC 3.5.3.12). Catalysed by agmatine deiminase: aguA (EY643_19360).
Isocitrate <=> Oxalosuccinate. Isocitrate + NADP+ <=> Oxalosuccinate + NADPH + H+ (R01899, EC 1.1.1.42). Catalysed by isocitrate dehydrogenase: EY643_10205, EY643_13135.
Oxalosuccinate <=> 2-Oxoglutarate. Oxalosuccinate <=> 2-Oxoglutarate + CO2 (R00268, EC 1.1.1.42). Catalysed by isocitrate dehydrogenase: EY643_10205, EY643_13135.
(S)-Malate <=> Fumarate. (S)-Malate <=> Fumarate + H2O (R01082, EC 4.2.1.2). Catalysed by fumarate hydratase, class I: EY643_03725.
D-Glucose 1-phosphate <=> alpha-D-Glucose 6-phosphate (R00959, EC 5.4.2.2). Catalysed by phosphomannomutase / phosphoglucomutase: EY643_19190.
alpha-D-Glucose 6-phosphate <=> beta-D-Glucose 6-phosphate (R02739, EC 5.3.1.9). Catalysed by glucose-6-phosphate isomerase: EY643_16420.
beta-D-Glucose 6-phosphate <=> D-Glucono-1,5-lactone 6-phosphate. beta-D-Glucose 6-phosphate + NADP+ <=> D-Glucono-1,5-lactone 6-phosphate + NADPH + H+ (R02736, EC 1.1.1.363, 1.1.1.49). Catalysed by glucose-6-phosphate 1-dehydrogenase: zwf (EY643_18025).
D-Glucono-1,5-lactone 6-phosphate <=> 6-Phospho-D-gluconate. D-Glucono-1,5-lactone 6-phosphate + H2O <=> 6-Phospho-D-gluconate (R02035, EC 3.1.1.31). Catalysed by 6-phosphogluconolactonase: pgl (EY643_18030).
beta-D-Glucose 6-phosphate <=> D-Glucono-1,5-lactone 6-phosphate. beta-D-Glucose 6-phosphate + NAD+ <=> D-Glucono-1,5-lactone 6-phosphate + NADH + H+ (R10907, EC 1.1.1.363). Catalysed by glucose-6-phosphate 1-dehydrogenase: zwf.
alpha-D-Glucose 6-phosphate <=> beta-D-Fructose 6-phosphate (R02740, EC 5.3.1.9). Catalysed by glucose-6-phosphate isomerase: EY643_16420.
alpha-D-Glucose 6-phosphate <=> D-Fructose 6-phosphate (R13199, EC 5.3.1.9). Catalysed by glucose-6-phosphate isomerase: EY643_16420.
D-Glucose 1-phosphate <=> D-Glucose 6-phosphate (R08639, EC 5.4.2.2). Catalysed by phosphomannomutase / phosphoglucomutase: EY643_19190.
D-Glucose 6-phosphate <=> D-Glucose. ATP + D-Glucose <=> ADP + D-Glucose 6-phosphate (R00299, EC 2.7.1.2). Catalysed by glucokinase: glk (EY643_18380).
D-Gluconic acid <=> 6-Phospho-D-gluconate. ATP + D-Gluconic acid <=> ADP + 6-Phospho-D-gluconate (R01737, EC 2.7.1.12). Catalysed by gluconokinase: EY643_17690.
D-Glucose <=> D-Glucono-1,5-lactone. D-Glucose + Ubiquinone <=> D-Glucono-1,5-lactone + Ubiquinol (R06620, EC 1.1.5.2). Catalysed by quinoprotein glucose dehydrogenase: EY643_15225.
D-Glucose 6-phosphate <=> D-Fructose 6-phosphate (R00771, EC 5.3.1.9). Catalysed by glucose-6-phosphate isomerase: EY643_16420.
1D-myo-Inositol 3-phosphate <=> myo-Inositol. 1D-myo-Inositol 3-phosphate + H2O <=> myo-Inositol + Orthophosphate (R01187, EC 3.1.3.25). Catalysed by myo-inositol-1(or 4)-monophosphatase: EY643_05110.
L-Homoserine <=> O-Succinyl-L-homoserine. Succinyl-CoA + L-Homoserine <=> CoA + O-Succinyl-L-homoserine (R01777, EC 2.3.1.46). Catalysed by homoserine O-acetyltransferase/O-succinyltransferase: EY643_19095.
Succinate <=> Succinyl-CoA. ATP + Succinate + CoA <=> ADP + Orthophosphate + Succinyl-CoA (R00405, EC 6.2.1.5). Catalysed by succinyl-CoA synthetase alpha subunit: sucD (EY643_10490); succinyl-CoA synthetase beta subunit: EY643_10495.
Succinate <=> Fumarate. Quinone + Succinate <=> Hydroquinone + Fumarate (R02164, EC 1.3.5.1). Catalysed by succinate dehydrogenase flavoprotein subunit: EY643_12455; succinate dehydrogenase flavoprotein subunit: EY643_10520; succinate dehydrogenase iron-sulfur subunit: EY643_10515; succinate dehydrogenase cytochrome b subunit: sdhC (EY643_10530); succinate dehydrogenase membrane anchor subunit: sdhD (EY643_10525); succinate dehydrogenase iron-sulfur subunit: EY643_12460; succinate dehydrogenase subunit C: EY643_12450.
L-Threonine <=> Glycine. L-Threonine <=> Glycine + Acetaldehyde (R00751, EC 4.1.2.48). Catalysed by threonine aldolase: EY643_07920.
L-Threonine <=> 2-Oxobutanoate. L-Threonine <=> 2-Oxobutanoate + Ammonia (R00996, EC 4.3.1.19). Catalysed by threonine dehydratase: EY643_14690, ilvA.
Penicillin <=> 6-Aminopenicillanate. Penicillin + H2O <=> Carboxylate + 6-Aminopenicillanate (R02170, EC 3.5.1.11). Catalysed by penicillin G amidase: EY643_17505.
Fe-coproporphyrin III <=> Coproporphyrin III. Fe-coproporphyrin III + 2 H+ <=> Coproporphyrin III + Fe2+ (R11329, EC 4.99.1.9). Catalysed by protoporphyrin/coproporphyrin ferrochelatase: EY643_14805.
Aminofructose 6-phosphate <=> Iminoerythrose 4-phosphate. Aminofructose 6-phosphate + D-Ribose 5-phosphate <=> Iminoerythrose 4-phosphate + Sedoheptulose 7-phosphate (R06590, EC 2.2.1.1). Catalysed by transketolase: tkt.
AMP <=> ADP. ATP + AMP <=> 2 ADP (R00127, EC 2.7.4.3). Catalysed by adenylate kinase: EY643_13040.
IMP <=> 1-(5'-Phosphoribosyl)-5-formamido-4-imidazolecarboxamide. IMP + H2O <=> 1-(5'-Phosphoribosyl)-5-formamido-4-imidazolecarboxamide (R01127, EC 3.5.4.10). Catalysed by phosphoribosylaminoimidazolecarboxamide formyltransferase / IMP cyclohydrolase: purH (EY643_01835).
IMP <=> Xanthosine 5'-phosphate. IMP + NAD+ + H2O <=> Xanthosine 5'-phosphate + NADH + H+ (R01130, EC 1.1.1.205). Catalysed by IMP dehydrogenase: guaB (EY643_05060).
Xanthosine 5'-phosphate <=> Xanthosine. Xanthosine 5'-phosphate + H2O <=> Xanthosine + Orthophosphate (R02719, EC 3.1.3.5). Catalysed by 5'-nucleotidase: EY643_10265.
L-Asparagine <=> L-Aspartate. L-Asparagine + H2O <=> L-Aspartate + Ammonia (R00485, EC 3.5.1.1). Catalysed by L-asparaginase: EY643_08730, EY643_17085; L-asparaginase / beta-aspartyl-peptidase: EY643_07200.
Sulfate <=> Adenylyl sulfate. ATP + Sulfate <=> Diphosphate + Adenylyl sulfate (R00529, EC 2.7.7.4). Catalysed by sulfate adenylyltransferase: sat (EY643_08370).
L-Asparagine <=> L-Aspartate. ATP + L-Aspartate + L-Glutamine + H2O <=> AMP + Diphosphate + L-Asparagine + L-Glutamate (R00578, EC 6.3.5.4). Catalysed by asparagine synthase (glutamine-hydrolysing): EY643_02400, EY643_02425, EY643_02430.
N-Acetylornithine <=> L-Ornithine. N-Acetylornithine + H2O <=> Acetate + L-Ornithine (R00669, EC 3.5.1.16). Catalysed by acetylornithine deacetylase: EY643_00275.
Ethanol <=> Acetaldehyde. Ethanol + NAD+ <=> Acetaldehyde + NADH + H+ (R00754, EC 1.1.1.1). Catalysed by S-(hydroxymethyl)glutathione dehydrogenase / alcohol dehydrogenase: EY643_08130.
5-Phosphoribosylamine <=> 5-Phospho-alpha-D-ribose 1-diphosphate. 5-Phosphoribosylamine + Diphosphate + L-Glutamate <=> L-Glutamine + 5-Phospho-alpha-D-ribose 1-diphosphate + H2O (R01072, EC 2.4.2.14). Catalysed by amidophosphoribosyltransferase: EY643_11240.
L-Leucine <=> 4-Methyl-2-oxopentanoate. L-Leucine + H2O + NAD+ <=> 4-Methyl-2-oxopentanoate + Ammonia + NADH + H+ (R01088, EC 1.4.1.9). Catalysed by leucine dehydrogenase: EY643_04070.
L-Leucine <=> 4-Methyl-2-oxopentanoate. L-Leucine + 2-Oxoglutarate <=> 4-Methyl-2-oxopentanoate + L-Glutamate (R01090, EC 2.6.1.42). Catalysed by branched-chain amino acid aminotransferase: EY643_09095, EY643_18125.
Butanoyl-CoA <=> Crotonoyl-CoA. Butanoyl-CoA + NAD+ <=> Crotonoyl-CoA + NADH + H+ (R01171, EC 1.3.1.44). Catalysed by enoyl-[acyl-carrier protein] reductase / trans-2-enoyl-CoA reductase (NAD+): EY643_14285.
Butanoyl-CoA <=> Crotonoyl-CoA. Butanoyl-CoA + FAD <=> FADH2 + Crotonoyl-CoA (R01175, EC 1.3.8.7). Catalysed by acyl-CoA dehydrogenase: EY643_05755, EY643_06195, EY643_06795, EY643_07995, EY643_08975, EY643_09960, EY643_13780.
beta-D-Glucose <=> beta-D-Glucose 6-phosphate. ATP + beta-D-Glucose <=> ADP + beta-D-Glucose 6-phosphate (R01600, EC 2.7.1.2). Catalysed by glucokinase: glk.
alpha-D-Glucose <=> alpha-D-Glucose 6-phosphate. ATP + alpha-D-Glucose <=> ADP + alpha-D-Glucose 6-phosphate (R01786, EC 2.7.1.2). Catalysed by glucokinase: glk.
(S)-3-Hydroxybutanoyl-CoA <=> Acetoacetyl-CoA. (S)-3-Hydroxybutanoyl-CoA + NAD+ <=> Acetoacetyl-CoA + NADH + H+ (R01975, EC 1.1.1.35). Catalysed by 3-hydroxyacyl-CoA dehydrogenase / enoyl-CoA hydratase / 3-hydroxybutyryl-CoA epimerase: EY643_06200, EY643_16560; 3-hydroxyacyl-CoA dehydrogenase / enoyl-CoA hydratase / 3-hydroxybutyryl-CoA epimerase / enoyl-CoA isomerase: fadB (EY643_15510).
N-Acetylornithine <=> N-Acetyl-L-glutamate 5-semialdehyde. N-Acetylornithine + 2-Oxoglutarate <=> N-Acetyl-L-glutamate 5-semialdehyde + L-Glutamate (R02283, EC 2.6.1.11). Catalysed by acetylornithine/N-succinyldiaminopimelate aminotransferase: EY643_15470.
Prunasin <=> Mandelonitrile. Prunasin + H2O <=> Mandelonitrile + D-Glucose (R02558, EC 3.2.1.21). Catalysed by beta-glucosidase: EY643_08850; beta-glucosidase: EY643_07135.
Long-chain acyl-CoA <=> Long-chain alcohol. Long-chain acyl-CoA + 2 NADPH + 2 H+ <=> Long-chain alcohol + 2 NADP+ + CoA (R10104, EC 1.2.1.84). Catalysed by alcohol-forming fatty acyl-CoA reductase: EY643_05270; alcohol-forming fatty acyl-CoA reductase: EY643_05795.
Long-chain alcohol <=> Wax ester. Long-chain acyl-CoA + Long-chain alcohol <=> CoA + Wax ester (R13459, EC 2.3.1.75). Catalysed by wax synthase / diacylglycerol O-acyltransferase: EY643_05575, EY643_06680, EY643_07000, EY643_07275, EY643_13425, EY643_13685, EY643_13810, EY643_14755, EY643_16855.
(R,R)-Butane-2,3-diol <=> (R)-Acetoin. (R,R)-Butane-2,3-diol + NAD+ <=> (R)-Acetoin + NADH + H+ (R02946, EC 1.1.1.4). Catalysed by (R,R)-butanediol dehydrogenase / meso-butanediol dehydrogenase / diacetyl reductase: EY643_05425.
Prunasin <=> Amygdalin. Prunasin + D-Glucose <=> Amygdalin + H2O (R02985, EC 3.2.1.21). Catalysed by beta-glucosidase: EY643_08850; beta-glucosidase: EY643_07135.
(S)-3-Hydroxybutanoyl-CoA <=> Crotonoyl-CoA. (S)-3-Hydroxybutanoyl-CoA <=> Crotonoyl-CoA + H2O (R03026, EC 4.2.1.150, 4.2.1.17). Catalysed by enoyl-CoA hydratase: EY643_14850; short-chain-enoyl-CoA hydratase: EY643_14400; 3-hydroxyacyl-CoA dehydrogenase / enoyl-CoA hydratase / 3-hydroxybutyryl-CoA epimerase: EY643_06200, EY643_16560; 3-hydroxyacyl-CoA dehydrogenase / enoyl-CoA hydratase / 3-hydroxybutyryl-CoA epimerase / enoyl-CoA isomerase: fadB.
(S)-2-Methylbutanoyl-CoA <=> 2-Methylbut-2-enoyl-CoA. (S)-2-Methylbutanoyl-CoA + Acceptor <=> 2-Methylbut-2-enoyl-CoA + Reduced acceptor (R03172, EC 1.3.8.7). Catalysed by acyl-CoA dehydrogenase: EY643_05755, EY643_06195, EY643_06795, EY643_07995, EY643_08975, EY643_09960, EY643_13780.
5-Phosphoribosylamine <=> 5'-Phosphoribosylglycinamide. ATP + 5-Phosphoribosylamine + Glycine <=> ADP + Orthophosphate + 5'-Phosphoribosylglycinamide (R04144, EC 6.3.4.13). Catalysed by phosphoribosylamine---glycine ligase: purD (EY643_01830).
5'-Phosphoribosylglycinamide <=> 5'-Phosphoribosyl-N-formylglycinamide. 10-Formyltetrahydrofolate + 5'-Phosphoribosylglycinamide <=> Tetrahydrofolate + 5'-Phosphoribosyl-N-formylglycinamide (R04325, EC 2.1.2.2). Catalysed by phosphoribosylglycinamide formyltransferase 1: EY643_04015.
5'-Phosphoribosyl-N-formylglycinamide <=> 2-(Formamido)-N1-(5'-phosphoribosyl)acetamidine. ATP + 5'-Phosphoribosyl-N-formylglycinamide + L-Glutamine + H2O <=> ADP + Orthophosphate + 2-(Formamido)-N1-(5'-phosphoribosyl)acetamidine + L-Glutamate (R04463, EC 6.3.5.3). Catalysed by phosphoribosylformylglycinamidine synthase: EY643_05095.
2-(Formamido)-N1-(5'-phosphoribosyl)acetamidine <=> Aminoimidazole ribotide. ATP + 2-(Formamido)-N1-(5'-phosphoribosyl)acetamidine <=> ADP + Orthophosphate + Aminoimidazole ribotide (R04208, EC 6.3.3.1). Catalysed by phosphoribosylformylglycinamidine cyclo-ligase: EY643_04020.
Aminoimidazole ribotide <=> 5-Carboxyamino-1-(5-phospho-D-ribosyl)imidazole. ATP + Aminoimidazole ribotide + HCO3- <=> ADP + Orthophosphate + 5-Carboxyamino-1-(5-phospho-D-ribosyl)imidazole (R07404, EC 6.3.4.18). Catalysed by 5-(carboxyamino)imidazole ribonucleotide synthase: EY643_12020.
5-Carboxyamino-1-(5-phospho-D-ribosyl)imidazole <=> 1-(5-Phospho-D-ribosyl)-5-amino-4-imidazolecarboxylate (R07405, EC 5.4.99.18). Catalysed by 5-(carboxyamino)imidazole ribonucleotide mutase: purE (EY643_12025).
1-(5-Phospho-D-ribosyl)-5-amino-4-imidazolecarboxylate <=> 1-(5'-Phosphoribosyl)-5-amino-4-(N-succinocarboxamide)-imidazole. ATP + 1-(5-Phospho-D-ribosyl)-5-amino-4-imidazolecarboxylate + L-Aspartate <=> ADP + Orthophosphate + 1-(5'-Phosphoribosyl)-5-amino-4-(N-succinocarboxamide)-imidazole (R04591, EC 6.3.2.6). Catalysed by phosphoribosylaminoimidazole-succinocarboxamide synthase: EY643_07370.
1-(5'-Phosphoribosyl)-5-amino-4-(N-succinocarboxamide)-imidazole <=> 1-(5'-Phosphoribosyl)-5-amino-4-imidazolecarboxamide. 1-(5'-Phosphoribosyl)-5-amino-4-(N-succinocarboxamide)-imidazole <=> Fumarate + 1-(5'-Phosphoribosyl)-5-amino-4-imidazolecarboxamide (R04559, EC 4.3.2.2). Catalysed by adenylosuccinate lyase: EY643_10190.
1-(5'-Phosphoribosyl)-5-amino-4-imidazolecarboxamide <=> 1-(5'-Phosphoribosyl)-5-formamido-4-imidazolecarboxamide. 10-Formyltetrahydrofolate + 1-(5'-Phosphoribosyl)-5-amino-4-imidazolecarboxamide <=> Tetrahydrofolate + 1-(5'-Phosphoribosyl)-5-formamido-4-imidazolecarboxamide (R04560, EC 2.1.2.3). Catalysed by phosphoribosylaminoimidazolecarboxamide formyltransferase / IMP cyclohydrolase: purH.
(2S,3S)-3-Hydroxy-2-methylbutanoyl-CoA <=> 2-Methylacetoacetyl-CoA. (2S,3S)-3-Hydroxy-2-methylbutanoyl-CoA + NAD+ <=> 2-Methylacetoacetyl-CoA + NADH + H+ (R04203, EC 1.1.1.35). Catalysed by 3-hydroxyacyl-CoA dehydrogenase / enoyl-CoA hydratase / 3-hydroxybutyryl-CoA epimerase: EY643_06200, EY643_16560; 3-hydroxyacyl-CoA dehydrogenase / enoyl-CoA hydratase / 3-hydroxybutyryl-CoA epimerase / enoyl-CoA isomerase: fadB.
(2S,3S)-3-Hydroxy-2-methylbutanoyl-CoA <=> 2-Methylbut-2-enoyl-CoA. (2S,3S)-3-Hydroxy-2-methylbutanoyl-CoA <=> 2-Methylbut-2-enoyl-CoA + H2O (R04204, EC 4.2.1.17). Catalysed by enoyl-CoA hydratase: EY643_14850; 3-hydroxyacyl-CoA dehydrogenase / enoyl-CoA hydratase / 3-hydroxybutyryl-CoA epimerase: EY643_06200, EY643_16560; 3-hydroxyacyl-CoA dehydrogenase / enoyl-CoA hydratase / 3-hydroxybutyryl-CoA epimerase / enoyl-CoA isomerase: fadB.
2-Octaprenyl-6-methoxy-1,4-benzoquinone <=> 2-Octaprenyl-3-methyl-6-methoxy-1,4-benzoquinone. 2-Octaprenyl-6-methoxy-1,4-benzoquinone + S-Adenosyl-L-methionine <=> 2-Octaprenyl-3-methyl-6-methoxy-1,4-benzoquinone + S-Adenosyl-L-homocysteine (R04990). Catalysed by demethylmenaquinone methyltransferase / 2-methoxy-6-polyprenyl-1,4-benzoquinol methylase: ubiE.
2-Octaprenyl-3-methyl-5-hydroxy-6-methoxy-1,4-benzoquinone <=> Ubiquinone-8. 2-Octaprenyl-3-methyl-5-hydroxy-6-methoxy-1,4-benzoquinone + S-Adenosyl-L-methionine <=> Ubiquinone-8 + S-Adenosyl-L-homocysteine (R05614, EC 2.1.1.64). Catalysed by 2-polyprenyl-6-hydroxyphenyl methylase / 3-demethylubiquinone-9 3-methyltransferase: ubiG.
meso-2,3-Butanediol <=> (S)-Acetoin. meso-2,3-Butanediol + NAD+ <=> (S)-Acetoin + NADH + H+ (R10504, EC 1.1.1.-). Catalysed by (R,R)-butanediol dehydrogenase / meso-butanediol dehydrogenase / diacetyl reductase: EY643_05425.
UDP-glucose <=> D-Glucose 1-phosphate. UTP + D-Glucose 1-phosphate <=> Diphosphate + UDP-glucose (R00289, EC 2.7.7.9). Catalysed by UTP--glucose-1-phosphate uridylyltransferase: galU (EY643_16430).
Enzyme N6-(dihydrolipoyl)lysine + NAD+ <=> Enzyme N6-(lipoyl)lysine + NADH + H+ (R07618, EC 1.8.1.4). Catalysed by dihydrolipoyl dehydrogenase: lpdA.

## Other genes on the map
EY643_11360: pyruvate, phosphate dikinase [K01006; EC 2.7.9.1]
aguB (EY643_19355): N-carbamoylputrescine amidase [K12251; EC 3.5.1.53]

## Modules complete in this genome
Valine/isoleucine biosynthesis, pyruvate => valine / 2-oxobutanoate => isoleucine (M00019)
Cysteine biosynthesis, serine => cysteine (M00021)
Shikimate pathway, phosphoenolpyruvate + erythrose-4P => chorismate (M00022)
Tryptophan biosynthesis, chorismate => tryptophan (M00023)
Riboflavin biosynthesis, plants and bacteria, GTP => riboflavin/FMN/FAD (M00125)
Histidine biosynthesis, PRPP => histidine (M00026)
Glyoxylate cycle (M00012)
Ubiquinone biosynthesis, prokaryotes, chorismate (+ polyprenyl-PP) => ubiquinol (M00117)
Threonine biosynthesis, aspartate => homoserine => threonine (M00018)
Heme biosynthesis, plants and bacteria, glutamate => heme (M00121)
Leucine biosynthesis, 2-oxoisovalerate => 2-oxoisocaproate (M00432)
Siroheme biosynthesis, glutamyl-tRNA => siroheme (M00846)
dTDP-L-Rha biosynthesis, Glc-1P => dTDP-L-Rha (M00793)
